A KEGG organism pathway
Organism: Chlamydia trachomatis J/6276tet1 (Prokaryotes > Bacteria > Chlamydiota > Chlamydia)
Projected from a reference pathway through KEGG orthologs, so not all of it need apply to this organism.

Reactions
  5'-Methylthioadenosine => S-Methyl-5-thio-D-ribose 1-phosphate. 5'-Methylthioadenosine + Orthophosphate <=> Adenine + S-Methyl-5-thio-D-ribose 1-phosphate (R01402, EC 2.4.2.28). Catalysed by purine-nucleoside/S-methyl-5'-thioadenosine phosphorylase / adenosine deaminase: CTJTET1_00300.
  L-Aspartate => 4-Phospho-L-aspartate. ATP + L-Aspartate <=> ADP + 4-Phospho-L-aspartate (R00480, EC 2.7.2.4). Catalysed by aspartate kinase: CTJTET1_01895.
  4-Phospho-L-aspartate => L-Aspartate 4-semialdehyde. L-Aspartate 4-semialdehyde + Orthophosphate + NADP+ <=> 4-Phospho-L-aspartate + NADPH + H+ (R02291, EC 1.2.1.11). Catalysed by aspartate-semialdehyde dehydrogenase: CTJTET1_01900.
  3-Sulfino-L-alanine => 3-Sulfinylpyruvate. 3-Sulfino-L-alanine + 2-Oxoglutarate <=> 3-Sulfinylpyruvate + L-Glutamate (R02619, EC 2.6.1.1). Catalysed by aspartate aminotransferase: CTJTET1_03390.
  L-Cysteine <=> Mercaptopyruvate. L-Cysteine + 2-Oxoglutarate <=> Mercaptopyruvate + Glutamate (R00896, EC 2.6.1.1). Catalysed by aspartate aminotransferase: CTJTET1_03390.
  L-Cysteate <=> 3-Sulfopyruvate. L-Cysteate + 2-Oxoglutarate <=> 3-Sulfopyruvate + L-Glutamate (R02433, EC 2.6.1.1). Catalysed by aspartate aminotransferase: CTJTET1_03390.
  (2R)-3-Sulfolactate <=> 3-Sulfopyruvate. (2R)-3-Sulfolactate + NAD+ <=> 3-Sulfopyruvate + NADH + H+ (R07136, EC 1.1.1.37). Catalysed by malate dehydrogenase: CTJTET1_01965.

Compounds on the reference map, across all species
S-Adenosyl-L-methionine; S-Adenosyl-L-homocysteine; Pyruvate; L-Alanine; L-Aspartate; Glutathione; Sulfate; L-Serine; L-Methionine; Sulfite; L-Cysteine; 2-Oxobutanoate; L-Homocysteine; 5'-Methylthioadenosine; 3-Phospho-D-glycerate; L-Homoserine; Hydrogen sulfide; Methanethiol; L-Aspartate 4-semialdehyde; L-Cystine; L-Cysteate; 3-Sulfino-L-alanine; D-Cysteine; Mercaptopyruvate; O-Acetyl-L-serine; O-Phospho-L-serine; O-Acetyl-L-homoserine; O-Succinyl-L-homoserine; S-Adenosylmethioninamine; 4-Methylthio-2-oxobutanoic acid; 1-Aminocyclopropane-1-carboxylate; L-Homocystine; Thiocysteine; Dehydroalanine; L-Cystathionine; (S)-2-Aminobutanoate; L-Methionine S-oxide; 4-Phospho-L-aspartate; 5-Methylthio-D-ribose; N-Formylmethionine; 3-Phosphonooxypyruvate; S-Inosyl-L-homocysteine; S-Ribosyl-L-homocysteine; S-Methyl-5-thio-D-ribose 1-phosphate; S-Methyl-5-thio-D-ribulose 1-phosphate; Nicotianamine; Aminoacyl-L-methionine; S-Glutathionyl-L-cysteine; 3-Sulfinylpyruvate; 3-Sulfopyruvate; 3-Mercaptolactate; S-Sulfo-L-cysteine; Ethylene; 3-(Methylthio)propanoate; Sulfur dioxide; 1-Deoxy-D-xylulose 5-phosphate; HSO3-; (S)-3-Sulfolactate; (2R)-3-Sulfolactate; 1,2-Dihydroxy-5-(methylthio)pent-1-en-3-one; 2,3-Diketo-5-methylthiopentyl-1-phosphate; 2-Hydroxy-3-keto-5-methylthiopentenyl-1-phosphate; N-Acyl-L-homoserine lactone; 5'-S-Methyl-5'-thioinosine; gamma-L-Glutamyl-L-2-aminobutyrate; Ophthalmate; S-Methyl-1-thio-D-xylulose 5-phosphate

The pathway described above: Cysteine and methionine metabolism - Chlamydia trachomatis J/6276tet1
KEGG pathway ctjt00270
Class: Metabolism > Amino acid metabolism

Cysteine and methionine are sulfur-containing amino acids. Cysteine is synthesized from serine through different pathways in different organism groups. In bacteria and plants, cysteine is converted from serine (via acetylserine) by transfer of hydrogen sulfide. In animals, methionine-derived homocysteine is used as sulfur source and its condensation product with serine (cystathionine) is converted to cysteine. Cysteine is metabolized to pyruvate in multiple routes. Methionine is an essential amino acid, which animals cannot synthesize. In bacteria and plants, methionine is synthesized from aspartate. S-Adenosylmethionine (SAM), synthesized from methionine and ATP, is a methyl group donor in many important transfer reactions including DNA methylation for regulation of gene expression. SAM may also be used to regenerate methionine in the methionine salvage pathway.

Related pathways
  Glycolysis / Gluconeogenesis; Alanine, aspartate and glutamate metabolism; Glycine, serine and threonine metabolism; Valine, leucine and isoleucine biosynthesis; Glutathione metabolism; Pyruvate metabolism; Propanoate metabolism; Pantothenate and CoA biosynthesis; Terpenoid backbone biosynthesis; Sulfur metabolism
